Murein Recycling in an organism or community that the file does not name
Subsystem of P1_D10 (Mvgnu/glyclact), a genome-scale metabolic model of an organism or community that the file does not name. It holds 38 reactions and 45 genes.
The model file names no subsystems; reactions are grouped by the subsystem or pathway that their identifiers have in BiGG, VMH, KEGG or MetaCyc, so a group may be only a fragment of its pathway.

reaction | equation | compartment | EC | gene rule | PMID
D-alanine-D-alanine dipeptidase | D-Alanyl-D-alanine + H2O → 2 D-Alanine | cytosol | 3.4.13.22 | AAFPMBHG_03804 | -
Murein D,D-endopeptidase (murein3px4p) (periplasm) | H2O + Two disacharide linked murein units, tripeptide crosslinked tetrapeptide (A2pm->D-ala) (middle of chain) → Two linked disacharide tetrapeptide and tripeptide murein units (uncrosslinked, middle of chain) | periplasm | - | AAFPMBHG_00606 or AAFPMBHG_01750 or AAFPMBHG_02071 or AAFPMBHG_02535 or AAFPMBHG_02725 or AAFPMBHG_04467 or AAFPMBHG_04650 | -
Murein lytic transglycosylase (murein4p3p) (periplasm) | Two linked disacharide tetrapeptide and tripeptide murein units (uncrosslinked, middle of chain) → N-Acetyl-D-glucosamine(anhydrous)N-Acetylmuramyl-tripeptide + N-Acetyl-D-glucosamine(anhydrous)N-Acetylmuramyl-tetrapeptide | periplasm | - | AAFPMBHG_00280 or AAFPMBHG_02776 or AAFPMBHG_02887 or AAFPMBHG_03031 or AAFPMBHG_03288 or AAFPMBHG_03993 or AAFPMBHG_04145 or AAFPMBHG_04309 | -
N-Acetyl-D-glucosamine(anhydrous)N-Acetylmuramyl-tripeptide amidase (periplasm) | N-Acetyl-D-glucosamine(anhydrous)N-Acetylmuramyl-tripeptide + H2O → L-alanine-D-glutamate-meso-2,6-diaminoheptanedioate + N-Acetyl-D-glucosamine(anhydrous)N-Acetylmuramic acid | periplasm | - | AAFPMBHG_00590 or AAFPMBHG_00933 or AAFPMBHG_03997 or AAFPMBHG_04517 | -
Tripeptide (LalaDgluMdap) transport via ABC system (periplasm) | L-alanine-D-glutamate-meso-2,6-diaminoheptanedioate [periplasm] + ATP [cytosol] + H2O [cytosol] → L-alanine-D-glutamate-meso-2,6-diaminoheptanedioate [cytosol] + ADP [cytosol] + H+ [cytosol] + Phosphate [cytosol] | several | - | (AAFPMBHG_01960 and AAFPMBHG_01961 and AAFPMBHG_03856 and AAFPMBHG_03857) or (AAFPMBHG_00840 and AAFPMBHG_00841 and AAFPMBHG_00842 and AAFPMBHG_00843 and AAFPMBHG_00844) or (AAFPMBHG_00840 and AAFPMBHG_00841 and AAFPMBHG_00842 and AAFPMBHG_00843 and AAFPMBHG_04252) | -
L-alanyl-gamma-D-glutamyl-meso-diaminopimelate hydrolase | L-alanine-D-glutamate-meso-2,6-diaminoheptanedioate + H2O → Meso-2,6-Diaminoheptanedioate + L-alanine-D-glutamate | cytosol | - | AAFPMBHG_00791 | -
L-alanyl-gamma-glutamate epimerase | L-alanine-D-glutamate ⇌ L-alanine-L-glutamate | cytosol | 5.1.1.20 | AAFPMBHG_00792 | -
L-alanyl-gamma-L-glutamate peptidase | L-alanine-L-glutamate + H2O → L-Alanine + L-Glutamate | cytosol | 3.4.13.18 | AAFPMBHG_00071 | -
UDP-N-acetylmuramate:L-alanyl-gamma-D-glutamyl-meso-diaminopimelate ligase | L-alanine-D-glutamate-meso-2,6-diaminoheptanedioate + ATP + UDP-N-acetylmuramate → ADP + H+ + Phosphate + UDP-N-acetylmuramoyl-L-alanyl-D-gamma-glutamyl-meso-2,6-diaminopimelate | cytosol | - | AAFPMBHG_02391 | -
GlcNAc-anhMurNAc transport in via proton symport (periplasm) | N-Acetyl-D-glucosamine(anhydrous)N-Acetylmuramic acid [periplasm] + H+ [periplasm] → N-Acetyl-D-glucosamine(anhydrous)N-Acetylmuramic acid [cytosol] + H+ [cytosol] | several | - | AAFPMBHG_00951 | -
N-Acetyl-D-glucosamine(anhydrous)N-Acetylmuramyl beta -1,4-N-acetylglucosaminidase | N-Acetyl-D-glucosamine(anhydrous)N-Acetylmuramic acid + H2O → N-Acetyl-D-glucosamine + 1,6-anhydrous-N-Acetylmuramate | cytosol | - | AAFPMBHG_03971 | -
N-acetylglucosamine kinase | N-Acetyl-D-glucosamine + ATP → N-Acetyl-D-glucosamine 6-phosphate + ADP + H+ | cytosol | 2.7.1.59 | AAFPMBHG_01890 | -
1,6-anhydrous-N-Acetylmuramate kinase | 1,6-anhydrous-N-Acetylmuramate + ATP + H2O → N-acetylmuramate 6-phosphate + ADP + H+ | cytosol | - | AAFPMBHG_03102 | -
GlcNAc-anhMurNAc tripeptide transport in via proton symport (periplasm) | N-Acetyl-D-glucosamine(anhydrous)N-Acetylmuramyl-tripeptide [periplasm] + H+ [periplasm] → N-Acetyl-D-glucosamine(anhydrous)N-Acetylmuramyl-tripeptide [cytosol] + H+ [cytosol] | several | - | AAFPMBHG_00951 | -
N-Acetyl-D-glucosamine(anhydrous)N-Acetylmuramyl-tripeptide amidase | N-Acetyl-D-glucosamine(anhydrous)N-Acetylmuramyl-tripeptide + H2O → L-alanine-D-glutamate-meso-2,6-diaminoheptanedioate + N-Acetyl-D-glucosamine(anhydrous)N-Acetylmuramic acid | cytosol | - | AAFPMBHG_03712 | -
N-Acetyl-D-glucosamine(anhydrous)N-Acetylmuramyl-tripeptide beta -1,4-N-acetylglucosaminidase | N-Acetyl-D-glucosamine(anhydrous)N-Acetylmuramyl-tripeptide + H2O → N-Acetyl-D-glucosamine + 1,6-anhydrous-N-Acetylmuramyl-tripeptide | cytosol | - | AAFPMBHG_03971 | -
Anhydrous-N-Acetylmuramyl-tripeptide amidase | 1,6-anhydrous-N-Acetylmuramyl-tripeptide + H2O → L-alanine-D-glutamate-meso-2,6-diaminoheptanedioate + 1,6-anhydrous-N-Acetylmuramate | cytosol | - | AAFPMBHG_03712 | -
N-Acetyl-D-glucosamine(anhydrous)N-Acetylmuramyl-tetrapeptide amidase (periplasm) | N-Acetyl-D-glucosamine(anhydrous)N-Acetylmuramyl-tetrapeptide + H2O → L-alanine-D-glutamate-meso-2,6-diaminoheptanedioate-D-alanine + N-Acetyl-D-glucosamine(anhydrous)N-Acetylmuramic acid | periplasm | - | AAFPMBHG_00590 or AAFPMBHG_00933 or AAFPMBHG_03997 or AAFPMBHG_04517 | -
Tetrapeptide L,D-carboxypeptidase (periplasm) | L-alanine-D-glutamate-meso-2,6-diaminoheptanedioate-D-alanine + H2O → L-alanine-D-glutamate-meso-2,6-diaminoheptanedioate + D-Alanine | periplasm | - | AAFPMBHG_02725 | -
Tetrapeptide (LalaDgluMdapDala) transport via ABC system (periplasm) | L-alanine-D-glutamate-meso-2,6-diaminoheptanedioate-D-alanine [periplasm] + ATP [cytosol] + H2O [cytosol] → L-alanine-D-glutamate-meso-2,6-diaminoheptanedioate-D-alanine [cytosol] + ADP [cytosol] + H+ [cytosol] + Phosphate [cytosol] | several | - | (AAFPMBHG_00840 and AAFPMBHG_00841 and AAFPMBHG_00842 and AAFPMBHG_00843) or (AAFPMBHG_01960 and AAFPMBHG_01961 and AAFPMBHG_03856 and AAFPMBHG_03857) or (AAFPMBHG_00840 and AAFPMBHG_00841 and AAFPMBHG_00842 and AAFPMBHG_00843 and AAFPMBHG_00844) | -
Tetrapeptide L,D-carboxypeptidase | L-alanine-D-glutamate-meso-2,6-diaminoheptanedioate-D-alanine + H2O → L-alanine-D-glutamate-meso-2,6-diaminoheptanedioate + D-Alanine | cytosol | - | AAFPMBHG_03298 | -
UDP-N-acetylmuramate:L-alanyl-gamma-D-glutamyl-meso-diaminopimelate-D-alanine ligase | L-alanine-D-glutamate-meso-2,6-diaminoheptanedioate-D-alanine + ATP + UDP-N-acetylmuramate → ADP + H+ + Phosphate + UDP-N-acetylmuramoyl-L-alanyl-D-gamma-glutamyl-meso-2,6-diaminopimelate-D-alanine | cytosol | - | AAFPMBHG_02391 | -
UDP-N-acetylmuramoyl-L-alanyl-D-gamma-glutamyl-meso-2,6-diaminopimelate-D-alanine L,D-carboxypeptidase | H2O + UDP-N-acetylmuramoyl-L-alanyl-D-gamma-glutamyl-meso-2,6-diaminopimelate-D-alanine → D-Alanine + UDP-N-acetylmuramoyl-L-alanyl-D-gamma-glutamyl-meso-2,6-diaminopimelate | cytosol | - | AAFPMBHG_03298 | -
N-Acetyl-D-glucosamine(anhydrous)N-Acetylmuramyl-tetrapeptide L,D-carboxypeptidase (periplasmic) | N-Acetyl-D-glucosamine(anhydrous)N-Acetylmuramyl-tetrapeptide + H2O → D-Alanine + N-Acetyl-D-glucosamine(anhydrous)N-Acetylmuramyl-tripeptide | periplasm | - | AAFPMBHG_02725 | -
GlcNAc-anhMurNAc tetrapeptide transport in via proton symport (periplasm) | N-Acetyl-D-glucosamine(anhydrous)N-Acetylmuramyl-tetrapeptide [periplasm] + H+ [periplasm] → N-Acetyl-D-glucosamine(anhydrous)N-Acetylmuramyl-tetrapeptide [cytosol] + H+ [cytosol] | several | - | AAFPMBHG_00951 | -
N-Acetyl-D-glucosamine(anhydrous)N-Acetylmuramyl-tetrapeptide amidase | N-Acetyl-D-glucosamine(anhydrous)N-Acetylmuramyl-tetrapeptide + H2O → L-alanine-D-glutamate-meso-2,6-diaminoheptanedioate-D-alanine + N-Acetyl-D-glucosamine(anhydrous)N-Acetylmuramic acid | cytosol | - | AAFPMBHG_03712 | -
N-Acetyl-D-glucosamine(anhydrous)N-Acetylmuramyl-tetrapeptide L,D-carboxypeptidase | N-Acetyl-D-glucosamine(anhydrous)N-Acetylmuramyl-tetrapeptide + H2O → D-Alanine + N-Acetyl-D-glucosamine(anhydrous)N-Acetylmuramyl-tripeptide | cytosol | - | AAFPMBHG_03298 | -
N-Acetyl-D-glucosamine(anhydrous)N-Acetylmuramyl-tetrapeptide beta -1,4-N-acetylglucosaminidase | N-Acetyl-D-glucosamine(anhydrous)N-Acetylmuramyl-tetrapeptide + H2O → N-Acetyl-D-glucosamine + 1,6-anhydrous-N-Acetylmuramyl-tetrapeptide | cytosol | - | AAFPMBHG_03971 | -
Anhydrous-N-Acetylmuramyl-tetrapeptide amidase | 1,6-anhydrous-N-Acetylmuramyl-tetrapeptide + H2O → L-alanine-D-glutamate-meso-2,6-diaminoheptanedioate-D-alanine + 1,6-anhydrous-N-Acetylmuramate | cytosol | - | AAFPMBHG_03712 | -
Anhydrous-N-Acetylmuramyl-tetrapeptide L,D-carboxypeptidase | 1,6-anhydrous-N-Acetylmuramyl-tetrapeptide + H2O → D-Alanine + 1,6-anhydrous-N-Acetylmuramyl-tripeptide | cytosol | - | AAFPMBHG_03298 | -
Murein D,D-endopeptidase (murein5px4p) (periplasm) | H2O + Two disacharide linked murein units, pentapeptide crosslinked tetrapeptide (A2pm->D-ala) (middle of chain) → Two linked disacharide pentapeptide and tetrapeptide murein units (uncrosslinked, middle of chain) | periplasm | - | AAFPMBHG_00606 or AAFPMBHG_01750 or AAFPMBHG_02071 or AAFPMBHG_02535 or AAFPMBHG_02725 or AAFPMBHG_04467 or AAFPMBHG_04650 | -
Murein D,D-endopeptidase (murein4px4px4p) (periplasm) | H2O + Three disacharide linked murein units (tetrapeptide crosslinked tetrapeptide (A2pm->D-ala) & tetrapeptide corsslinked tetrapeptide (A2pm->D-ala)) (middle of chain) → Three disacharide linked murein units (tetrapeptide crosslinked tetrapeptide (A2pm->D-ala), one uncrosslinked tetrapaptide) (middle of chain) | periplasm | - | AAFPMBHG_00606 or AAFPMBHG_01750 or AAFPMBHG_02071 or AAFPMBHG_02535 or AAFPMBHG_02725 or AAFPMBHG_04467 or AAFPMBHG_04650 | -
Murein lytic transglycosylase (murein4px4p4p) (periplasm) | Three disacharide linked murein units (tetrapeptide crosslinked tetrapeptide (A2pm->D-ala), one uncrosslinked tetrapaptide) (middle of chain) → N-Acetyl-D-glucosamine(anhydrous)N-Acetylmuramyl-tetrapeptide + Two disacharide linked murein units, tetrapeptide corsslinked tetrapeptide (A2pm->D-ala) (middle of chain) | periplasm | - | AAFPMBHG_00280 or AAFPMBHG_02776 or AAFPMBHG_02887 or AAFPMBHG_03031 or AAFPMBHG_03288 or AAFPMBHG_03993 or AAFPMBHG_04145 or AAFPMBHG_04309 | -
Murein D,D-endopeptidase (murein4px4p) (periplasm) | H2O + Two disacharide linked murein units, tetrapeptide corsslinked tetrapeptide (A2pm->D-ala) (middle of chain) → Two linked disacharide tetrapeptide murein units (uncrosslinked, middle of chain) | periplasm | - | AAFPMBHG_00606 or AAFPMBHG_01750 or AAFPMBHG_02071 or AAFPMBHG_02535 or AAFPMBHG_02725 or AAFPMBHG_04467 or AAFPMBHG_04650 | -
Murein lytic transglycosylase (murein4p4p) (periplasm) | Two linked disacharide tetrapeptide murein units (uncrosslinked, middle of chain) → 2 N-Acetyl-D-glucosamine(anhydrous)N-Acetylmuramyl-tetrapeptide | periplasm | - | AAFPMBHG_00280 or AAFPMBHG_02776 or AAFPMBHG_02887 or AAFPMBHG_03031 or AAFPMBHG_03288 or AAFPMBHG_03993 or AAFPMBHG_04145 or AAFPMBHG_04309 | -
Murein L,D-endopeptidase (murein3px3p) (periplasm) | H2O + Two disacharide linked murein units, tripeptide crosslinked tripeptide (A2pm->A2pm) (middle of chain) → Two linked disacharide tripeptide murein units (uncrosslinked, middle of chain) | periplasm | - | AAFPMBHG_01150 or AAFPMBHG_01335 or AAFPMBHG_01698 or AAFPMBHG_01750 or AAFPMBHG_01921 or AAFPMBHG_02873 | -
Murein lytic transglycosylase (murein3p3p) (periplasm) | Two linked disacharide tripeptide murein units (uncrosslinked, middle of chain) → 2 N-Acetyl-D-glucosamine(anhydrous)N-Acetylmuramyl-tripeptide | periplasm | - | AAFPMBHG_00280 or AAFPMBHG_02776 or AAFPMBHG_02887 or AAFPMBHG_03031 or AAFPMBHG_03288 or AAFPMBHG_03993 or AAFPMBHG_04145 or AAFPMBHG_04309 | -
Murein L,D-endopeptidase (murein5px3p) (periplasm) | H2O + Two disacharide linked murein units, pentapeptide corsslinked tripeptide (A2pm->A2pm) (middle of chain) → Two linked disacharide pentapeptide and tripeptide murein units (uncrosslinked, middle of chain) | periplasm | - | AAFPMBHG_01150 or AAFPMBHG_01335 or AAFPMBHG_01698 or AAFPMBHG_01750 or AAFPMBHG_01921 or AAFPMBHG_02873 | -

Genes: AAFPMBHG_01960, AAFPMBHG_01961, AAFPMBHG_03856, AAFPMBHG_03857, AAFPMBHG_00840, AAFPMBHG_00841, AAFPMBHG_00842, AAFPMBHG_00843, AAFPMBHG_00844, AAFPMBHG_04252, AAFPMBHG_03298, AAFPMBHG_02725, AAFPMBHG_01890, AAFPMBHG_03712, AAFPMBHG_00590, AAFPMBHG_00933, AAFPMBHG_03997, AAFPMBHG_04517, AAFPMBHG_03971, AAFPMBHG_00951, AAFPMBHG_03804, AAFPMBHG_00792, AAFPMBHG_03102, AAFPMBHG_00791, AAFPMBHG_00071, AAFPMBHG_00606, AAFPMBHG_01750, AAFPMBHG_02071, AAFPMBHG_02535, AAFPMBHG_04467, AAFPMBHG_04650, AAFPMBHG_01150, AAFPMBHG_01335, AAFPMBHG_01698, AAFPMBHG_01921, AAFPMBHG_02873, AAFPMBHG_00280, AAFPMBHG_02776, AAFPMBHG_02887, AAFPMBHG_03031, AAFPMBHG_03288, AAFPMBHG_03993, AAFPMBHG_04145, AAFPMBHG_04309, AAFPMBHG_02391